One subsystem of Azotobacter vinelandii CA6 (jmcamza/biotech-strains-gems), a genome-scale metabolic model of Azotobacter vinelandii CA6: 4 reactions and 3 genes.
The model file names no subsystems; reactions are grouped by the subsystem or pathway that their identifiers have in BiGG, VMH, KEGG or MetaCyc, so a group may be only a fragment of its pathway.

1. Choline dehydrogenase, EC 1.1.1.1
   Choline + NAD+ → Betaine aldehyde + H+ + NADH  (cytosol)
   Genes: yiaY

2. D amino acid oxidase, EC 1.4.3.3
   D-Alanine + H2O + O2 → Hydrogen peroxide + Ammonium + Pyruvate  (cytosol)
   Genes: thiO

3. G glutamyltransferase, EC 2.3.2.2
   L-Alanine + Reduced glutathione → Cys-Gly + 5 L Glutamyl L alanine  (cytosol)
   Genes: ggt

4. NH4OH dissociation
   H+ + Ammonium hydroxide ⇌ H2O + Ammonium  (cytosol)

Genes: yiaY, thiO, ggt

Subsystem: Other Amino Acid Metabolism